One subsystem of Bifidobacterium adolescentis ATCC 15703 (Anna-cell/mimeco), a genome-scale metabolic model of Bifidobacterium adolescentis ATCC 15703: 3 reactions and 1 gene.

reaction | equation | compartment | EC | gene rule | PMID
Dimethylallyltranstransferase | Dimethylallyl diphosphate + Isopentenyl diphosphate → Geranyl diphosphate + Diphosphate | cytosol | 2.5.1.1 | 367928.17.peg.1097 and 367928.17.peg.1097 and 367928.17.peg.1097 and 367928.17.peg.1097 | -
Geranyltranstransferase | Geranyl diphosphate + Isopentenyl diphosphate → Farnesyl diphosphate + Diphosphate | cytosol | 2.5.1.10 | 367928.17.peg.1097 and 367928.17.peg.1097 and 367928.17.peg.1097 and 367928.17.peg.1097 | -
Farnesyltranstransferase | Farnesyl diphosphate + Isopentenyl diphosphate → 2-trans,6-trans,10-trans-geranylgeranyl diphosphate(3-) + Diphosphate | cytosol | 2.5.1.29 | 367928.17.peg.1097 or 367928.17.peg.1097 | -

Subsystem: Cholesterol metabolism